Cardiolipin Biosynthesis CL(i-13:0/i-18:0/a-15:0/i-24:0) (SMP0058890, PW059822)

Organism: Homo sapiens
Category: Disease

Steps:
1. NADH + Dihydroxyacetone phosphate + Hydrogen Ion => NAD + Glycerol 3-phosphate; enzyme: Glycerol-3-phosphate dehydrogenase [NAD(+)], cytoplasmic (GPD1)
2. Isotridecanoyl-CoA + Glycerol 3-phosphate => Coenzyme A + LPA(i-13:0/0:0); enzyme: Glycerol-3-phosphate acyltransferase 1, mitochondrial (GPAM)
3. LPA(i-13:0/0:0) + Isooctadecanoyl-CoA => Coenzyme A + PA(i-13:0/i-18:0); enzyme: 1-acyl-sn-glycerol-3-phosphate acyltransferase epsilon (AGPAT5)
4. Cytidine triphosphate + PA(i-13:0/i-18:0) => CDP-DG(i-13:0/i-18:0) + Pyrophosphate; enzyme: Phosphatidate cytidylyltransferase 2 (CDS2); EC 2.7.7.41
5. CDP-DG(i-13:0/i-18:0) + Glycerol 3-phosphate => Cytidine monophosphate + PGP(i-13:0/i-18:0); enzyme: CDP-diacylglycerol--glycerol-3-phosphate 3-phosphatidyltransferase, mitochondrial (PGS1); EC 2.7.8.5
6. PGP(i-13:0/i-18:0) + Water => PG(i-13:0/i-18:0) + Phosphate; enzyme: Phosphatidylglycerophosphatase and protein-tyrosine phosphatase 1 (PTPMT1)
7. PG(i-13:0/i-18:0) + CDP-DG(a-15:0/i-24:0) => Cytidine monophosphate + CL(i-13:0/i-18:0/a-15:0/i-24:0); enzyme: Cardiolipin synthase (CRLS1)

Linked pathways:
Glycolysis via Dihydroxyacetone phosphate

Proteins:
Phosphatidate cytidylyltransferase 2 (CDS2, O95674); Cardiolipin synthase (CRLS1, Q9UJA2); CDP-diacylglycerol--glycerol-3-phosphate 3-phosphatidyltransferase, mitochondrial (PGS1, Q32NB8); Glycerol-3-phosphate acyltransferase 1, mitochondrial (GPAM, Q9HCL2); Glycerol-3-phosphate dehydrogenase [NAD(+)], cytoplasmic (GPD1, P21695); Phosphatidylglycerophosphatase and protein-tyrosine phosphatase 1 (PTPMT1, Q8WUK0); 1-acyl-sn-glycerol-3-phosphate acyltransferase epsilon (AGPAT5, Q9NUQ2)

Metabolites:
CDP-DG(a-15:0/i-24:0); CDP-DG(i-13:0/i-18:0); CL(i-13:0/i-18:0/a-15:0/i-24:0); Coenzyme A; Cytidine monophosphate; Cytidine triphosphate; Dihydroxyacetone phosphate; Glycerol 3-phosphate; Hydrogen Ion; Isooctadecanoyl-CoA; Isotridecanoyl-CoA; LPA(i-13:0/0:0); NAD; NADH; PA(i-13:0/i-18:0); PG(i-13:0/i-18:0); PGP(i-13:0/i-18:0); Phosphate; Pyrophosphate; Water

Description:
Cardiolipin (CL) is an important component of the inner mitochondrial membrane where it constitutes about 20% of the total lipid composition. It is essential for the optimal function of numerous enzymes that are involved in mitochondrial energy metabolism. (Wikipedia) Cardiolipin biosynthesis occurs mainly in the mitochondria, but there also exists an alternative synthesis route for CDP-diacylglycerol that takes place in the endoplasmic reticulum. This second route may supplement this pathway. All membrane-localized enzymes are coloured dark green in the image. First, dihydroxyacetone phosphate (or glycerone phosphate) from glycolysis is used by the cytosolic enzyme glycerol-3-phosphate dehydrogenase [NAD(+)] to synthesize sn-glycerol 3-phosphate. Second, the mitochondrial outer membrane enzyme glycerol-3-phosphate acyltransferase esterifies an acyl-group to the sn-1 position of sn-glycerol 3-phosphate to form 1-acyl-sn-glycerol 3-phosphate (lysophosphatidic acid or LPA). Third, the enzyme 1-acyl-sn-glycerol-3-phosphate acyltransferase converts LPA into phosphatidic acid (PA or 1,2-diacyl-sn-glycerol 3-phosphate) by esterifying an acyl-group to the sn-2 position of the glycerol backbone. PA is then transferred to the inner mitochondrial membrane to continue cardiolipin synthesis. Fourth, magnesium-dependent phosphatidate cytidylyltransferase catalyzes the conversion of PA into CDP-diacylglycerol. Fifth, CDP-diacylglycerol--glycerol-3-phosphate 3-phosphatidyltransferase synthesizes phosphatidylglycerophosphate (PGP). Sixth, phosphatidylglycerophosphatase and protein-tyrosine phosphatase dephosphorylates PGP to form phosphatidylglycerol (PG). Last, cardiolipin synthase catalyzes the synthesis of cardiolipin by transferring a phosphatidyl group from a second CDP-diacylglycerol to PG. It requires a divalent metal cation cofactor. Newly synthesized cardiolipins undergo remodeling, a process carried out by the enzyme tafazzin. A mutated tafazzin gene disrupts this post-synthetic remodeling and causes Barth syndrome (BTHS), an X-linked human disease (PMID: 16973164). BTHS patients seem to lack acyl specificity and consequently, many potential cardiolipin species can exist (PMID: 16226238).

References:
PMID 16678169, PMID 21173190, PMID 22409430, PMID 18238778, PMID 16460752, PMID 24549054, PMID 7772607, PMID 14702039, PMID 17974005